Gut microbiome atlas model msp_1156: Inositol phosphate metabolism
Organism: Solobacterium moorei (metagenomic species pangenome msp_1156)
3 reactions.
The model file names no subsystems; reactions are grouped by the subsystem or pathway that their identifiers have in BiGG, VMH, KEGG or MetaCyc, so a group may be only a fragment of its pathway.

1. myo-Inositol 1-phosphate phosphahydrolase, EC 3.1.3.25
   H2O + Inositol 1-phosphate → Phosphate + H+ + L-Inositol  (cytosol)

2. myo-Inositol 4-phosphate phosphahydrolase, EC 3.1.3.25
   H2O + Inositol 4-phosphate → Phosphate + H+ + L-Inositol  (cytosol)

3. 2,4,6/3,5-Pentahydroxycyclohexanone hydro-lyase, EC 4.2.1.44
   2-Inosose → H2O + DKDI  (cytosol)